One subsystem of Path2Models BMID000000141797, a genome-scale metabolic model of Streptococcus uberis (strain ATCC BAA-854 / 0140J): 10 reactions and 9 genes.
The model assigns no subsystems; reactions are grouped by the KEGG pathway of their KEGG reaction, so a group may be only a fragment of its pathway. Arrows are two-way because the pipeline did not curate directions.

- CO(2) + D-ribulose 5-phosphate(2-) + NADPH <-> 6-phosphonatooxy-D-gluconate + NADP(+) in the intracellular. 6-phospho-D-gluconate:NADP+ 2-oxidoreductase (decarboxylating) (EC 1.1.1.-, 1.1.1.44), encoded by SUB0199 or MetaCyc_GJ7D_231_MONOMER. KEGG R01528.
- H(+) + glutathione disulfide(2-) + NADPH <-> NADP(+) + 2 glutathione in the intracellular. glutathione:NADP+ oxidoreductase (EC 1.6.4.2, 1.8.1.7), encoded by SUB0719 or MetaCyc_GJ7D_762_MONOMER. KEGG R00115.
- H(+) + glutathione + ADP + phosphate <-> glycine + ATP + L-gamma-glutamyl-L-cysteinate(1-) in the intracellular. gamma-L-glutamyl-L-cysteine:glycine ligase (ADP-forming) (EC 6.3.2.3), encoded by MetaCyc_GJ7D_180_MONOMER. KEGG R00497.
- H(+) + L-gamma-glutamyl-L-cysteinate(1-) + ADP + phosphate <-> ATP + L-cysteine zwitterion + L-glutamate in the intracellular. L-glutamate:L-cysteine gamma-ligase (ADP-forming) (EC 6.3.2.2), encoded by SUB0146 or MetaCyc_GJ7D_180_MONOMER. KEGG R00894.
- H2O + L-cysteinylglycine <-> glycine + L-cysteine zwitterion in the intracellular. L-cysteinylglycine dipeptidase (EC 3.4.11.1, 3.4.11.2, 3.4.11.23, 3.4.13.-, 3.4.13.18, 3.4.13.3), encoded by SUB0959. KEGG R00899.
- H2O + R-S-Cysteinylglycine <-> S-alkyl-L-cysteine + glycine in the intracellular. R04951 (EC 3.4.11.1, 3.4.11.2, 3.4.11.23, 3.4.13.-), encoded by SUB0959. KEGG R04951.
- H(+) + 6-O-phosphono-D-glucono-1,5-lactone + NADPH <-> NADP(+) + beta-D-glucose 6-phosphate(2-) in the intracellular. D-glucose-6-phosphate:NADP+ 1-oxidoreductase (EC 1.1.1.49), no gene assigned. KEGG R00835, R02736.
- H(+) + 5'-S-methyl-5'-thioadenosine + spermine(4+) <-> spermidine(3+) + S-adenosylmethioninaminium in the intracellular. S-adenosylmethioninamine:spermidine 3-aminopropyltransferase (EC 2.5.1.16, 2.5.1.22), encoded by SUB1320 or MetaCyc_GJ7D_1355_MONOMER. KEGG R02869.
- H(+) + spermidine(3+) + 5'-S-methyl-5'-thioadenosine <-> putrescine + S-adenosylmethioninaminium in the intracellular. S-adenosylmethioninamine:putrescine 3-aminopropyltransferase (EC 2.5.1.16), encoded by SUB1320 or MetaCyc_GJ7D_1355_MONOMER. KEGG R01920.
- H(+) + 5'-S-methyl-5'-thioadenosine + aminopropylcadaverine <-> S-adenosylmethioninaminium + cadaverine in the intracellular. S-adenosylmethioninamine:cadaverine 3-aminopropyltransferase (EC 2.5.1.16), encoded by SUB1320. KEGG R08359.

Subsystem: Glutathione metabolism